Rhodobacter_fbamdl_KBase_model (kbaseapps/FBAFileUtil): Nicotinate and nicotinamide metabolism
Organism: an organism or community that the file does not name
11 reactions and 9 genes.
The model file names no subsystems; reactions are grouped by the subsystem or pathway that their identifiers have in BiGG, VMH, KEGG or MetaCyc, so a group may be only a fragment of its pathway.

1. ATP:nicotinamide-nucleotide adenylyltransferase (rxn02155_c0), EC 2.7.7.1, 2.7.7.18
   ATP + Nicotinate ribonucleotide <=> PPi + Deamido-NAD  (cytosol_0)
   Genes: RSP_0586

2. Deamino-NAD+:ammonia ligase (AMP-forming) (rxn00138_c0), EC 6.3.1.5, 6.3.5.1
   ATP + NH3 + Deamido-NAD => AMP + NAD + PPi  (cytosol_0)
   Genes: RSP_2333

3. Deamido-NAD+:L-glutamine amido-ligase (AMP-forming) (rxn00190_c0), EC 6.3.5.1
   ATP + H2O + Deamido-NAD + L-Glutamine => AMP + NAD + PPi + L-Glutamate  (cytosol_0)
   Genes: RSP_2333

4. Nicotinate D-ribonucleotide phosphohydrolase (rxn02400_c0), EC 3.1.3.5
   H2O + Nicotinate ribonucleotide => Nicotinate D-ribonucleoside + H+ + Phosphate  (cytosol_0)
   Genes: RSP_0955

5. Nicotinate D-ribonucleoside:orthophosphate ribosyltransferase (rxn01647_c0), EC 2.4.2.1
   Nicotinate D-ribonucleoside + Phosphate <=> Ribose 1-phosphate + Niacin  (cytosol_0)
   Genes: RSP_2207

6. Nicotinate D-ribonucleotide:pyrophosphate phosphoribosyltransferase (rxn01265_c0), EC 2.4.2.11
   Nicotinate ribonucleotide + PPi <=> H+ + Niacin + PRPP  (cytosol_0)
   Genes: RSP_1367

7. N-Ribosylnicotinamide:orthophosphate ribosyltransferase (rxn01646_c0), EC 2.4.2.1
   Phosphate + N-Ribosylnicotinamide <=> Ribose 1-phosphate + Nicotinamide  (cytosol_0)
   Genes: RSP_2207

8. Nicotinamide amidohydrolase (rxn00938_c0), EC 3.5.1.19, 3.5.1.4
   Nicotinamide + H2O => NH3 + Niacin  (cytosol_0)
   Genes: RSP_1368

9. Nicotinamide ribonucleotide phosphohydrolase (rxn01670_c0), EC 3.1.3.5
   Nicotinamide ribonucleotide + H2O => H+ + Phosphate + N-Ribosylnicotinamide  (cytosol_0)
   Genes: RSP_0955

10. NADPH:NAD+ oxidoreductase (B-specific) (rxn00083_c0), EC 1.6.1.1, 1.6.1.2, 1.6.1.3
   NAD + NADPH <=> NADP + NADH  (cytosol_0)
   Genes: ((RSP_0240)) or ((RSP_0239))

11. ATP:NAD+ 2'-phosphotransferase (rxn00077_c0), EC 2.7.1.23
   ATP + NAD <=> NADP + ADP  (cytosol_0)
   Genes: RSP_0825